Propanoate metabolism - Brevibacterium sp. BDJS002
KEGG pathway breb00640
Organism: Brevibacterium sp. BDJS002 (Prokaryotes > Bacteria > Actinomycetota > Brevibacterium)
Projected from a reference pathway through KEGG orthologs, so not all of it need apply to this organism.
Only part of this genome's gene assignments is listed here.
Class: Metabolism > Carbohydrate metabolism

Reactions:
* Oxaloacetate + Propanoyl-CoA <=> 2-Methylcitrate. 2-Methylcitrate + CoA <=> Propanoyl-CoA + Oxaloacetate + H2O (R00931, EC 2.3.3.5). Catalysed by 2-methylcitrate synthase: PGC08_05565.
* (2S,3R)-3-Hydroxybutane-1,2,3-tricarboxylate <=> Succinate. (2S,3R)-3-Hydroxybutane-1,2,3-tricarboxylate <=> Pyruvate + Succinate (R00409, EC 4.1.3.30). Catalysed by isocitrate/methylisocitrate lyase: aceA (PGC08_02225); methylisocitrate lyase: prpB (PGC08_05560).
* Thiamin diphosphate + 2-Oxobutanoate => 2-(alpha-Hydroxypropyl)thiamine diphosphate. 2-Oxobutanoate + Thiamin diphosphate <=> 2-(alpha-Hydroxypropyl)thiamine diphosphate + CO2 (R10996, EC 1.2.4.4). Catalysed by 2-oxoisovalerate dehydrogenase E1 component subunit alpha: pdhA (PGC08_00560), pdhA (PGC08_18405); 2-oxoisovalerate dehydrogenase E1 component subunit beta: PGC08_18400.
* 2-(alpha-Hydroxypropyl)thiamine diphosphate + Enzyme N6-(lipoyl)lysine <=> Enzyme N6-(S-propyldihydrolipoyl)lysine + Thiamin diphosphate (R10997, EC 1.2.4.4). Catalysed by 2-oxoisovalerate dehydrogenase E1 component subunit alpha: pdhA; 2-oxoisovalerate dehydrogenase E1 component subunit beta: PGC08_18400.
* Enzyme N6-(dihydrolipoyl)lysine => Enzyme N6-(lipoyl)lysine. Enzyme N6-(dihydrolipoyl)lysine + NAD+ <=> Enzyme N6-(lipoyl)lysine + NADH + H+ (R07618, EC 1.8.1.4). Catalysed by dihydrolipoyl dehydrogenase: lpdA (PGC08_10095).
* beta-Alanine <=> 3-Oxopropanoate. beta-Alanine + 2-Oxoglutarate <=> 3-Oxopropanoate + L-Glutamate (R00908, EC 2.6.1.19). Catalysed by 4-aminobutyrate aminotransferase / (S)-3-amino-2-methylpropionate transaminase / 5-aminovalerate transaminase: gabT (PGC08_16645).
* Succinate <=> Succinyl-CoA. ATP + Succinate + CoA <=> ADP + Orthophosphate + Succinyl-CoA (R00405, EC 6.2.1.5). Catalysed by succinyl-CoA synthetase alpha subunit: sucD (PGC08_13915); succinyl-CoA synthetase beta subunit: sucC (PGC08_13920).

Modules complete in this genome:
* Methylcitrate cycle (M00982)
